map01040 in Lactiplantibacillus plantarum WCFS1
Subsystem of AU3 (SystemsBioinformatics/pub-data), a genome-scale metabolic model of Lactiplantibacillus plantarum WCFS1. It holds 8 reactions and 7 genes.

- 3-Oxooctadecanoyl-[acyl-carrier protein] + H+ + Nicotinamide adenine dinucleotide phosphate - reduced ⇌ (R)-3-Hydroxyoctadecanoyl-[acyl-carrier protein] + Nicotinamide adenine dinucleotide phosphate in the cytosol. 3-oxoacyl-[acyl-carrier-protein] reductase (n-C18:0) (EC 1.1.1.100), encoded by (lp_1674) or (lp_3033) or (lp_0364) or (lp_1668) or (lp_2568) or (lp_2089).
- H2O + Palmitoyl-CoA (n-C16:0CoA) → Hexadecanoate (n-C16:0) + Coenzyme A + H+ in the cytosol. Fatty-acid-CoA thioesterase (hexadecanoate) (EC 3.1.2.2, 3.1.2.22), encoded by lp_1686.
- H+ + 3-oxo-cis-dodec-5-enoyl-[acyl-carrier protein] + Nicotinamide adenine dinucleotide phosphate - reduced → (R)-3-hydroxy-cis-dodec-5-enoyl-[acyl-carrier protein] + Nicotinamide adenine dinucleotide phosphate in the cytosol. 3-oxoacyl-[acyl-carrier-protein] reductase (n-C12:1) (EC 1.1.1.100), encoded by (lp_0364) or (lp_1668) or (lp_2568) or (lp_2089) or (lp_1674) or (lp_3033).
- 3-oxo-cis-vacc-11-enoyl-[acyl-carrier protein] + H+ + Nicotinamide adenine dinucleotide phosphate - reduced → Nicotinamide adenine dinucleotide phosphate + (R)-3-hydroxy-cis-vacc-11-enoyl-[acyl-carrier protein] in the cytosol. 3-oxoacyl-[acyl-carrier-protein] reductase (n-C18:1) (EC 1.1.1.100), encoded by (lp_0364) or (lp_1668) or (lp_2568) or (lp_2089) or (lp_1674) or (lp_3033).
- H+ + Acetoacetyl-ACP + Nicotinamide adenine dinucleotide phosphate - reduced ⇌ (3R)-3-Hydroxyacyl-[acyl-carrier protein] + Nicotinamide adenine dinucleotide phosphate in the cytosol. 3-oxoacyl-[acyl-carrier-protein] reductase (n-C4:0) (EC 1.1.1.100), encoded by (lp_0364) or (lp_1668) or (lp_2568) or (lp_2089) or (lp_1674) or (lp_3033).
- Nicotinamide adenine dinucleotide phosphate - reduced + H+ + 3-oxo-cis-myristol-7-eoyl-[acyl-carrier protein] → (R)-3-hydroxy-cis-myristol-7-eoyl-[acyl-carrier protein] + Nicotinamide adenine dinucleotide phosphate in the cytosol. 3-oxoacyl-[acyl-carrier-protein] reductase (n-C14:1) (EC 1.1.1.100), encoded by (lp_1674) or (lp_3033) or (lp_0364) or (lp_1668) or (lp_2568) or (lp_2089).
- H+ + 3-oxo-cis-palm-9-eoyl-[acyl-carrier protein] + Nicotinamide adenine dinucleotide phosphate - reduced → Nicotinamide adenine dinucleotide phosphate + (R)-3-hydroxy-cis-palm-9-eoyl-[acyl-carrier protein] in the cytosol. 3-oxoacyl-[acyl-carrier-protein] reductase (n-C16:1) (EC 1.1.1.100), encoded by (lp_0364) or (lp_1668) or (lp_2568) or (lp_2089) or (lp_1674) or (lp_3033).
- H2O + Tetradecanoyl-CoA (n-C14:0CoA) → H+ + Coenzyme A + Tetradecanoate (n-C14:0) in the cytosol. Fatty-acid-CoA thioesterase (tetradecanoate) (EC 3.1.2.2), encoded by lp_1686.

Genes: lp_1674, lp_3033, lp_0364, lp_1668, lp_2568, lp_2089, lp_1686